RA4 (SystemsBioinformatics/pub-data): Steroid degradation
Organism: Pseudomonas putida KT2440
11 reactions and 25 genes.

- Oxygen + Cholesterol <=> Hydrogen peroxide + Cholest-4-en-3-one in the system. Cholesterol:oxygen oxidoreductase (EC 1.1.3.6), encoded by PP_5122.
- NAD+ + Cholesterol <=> NADH + H+ + Cholest-4-en-3-one in the system. cholesterol:NAD+ 3-oxidoreductase; (EC 1.1.1.145, 5.3.3.1), encoded by PP_0918.
- 3 NADH + 3 Oxygen + 3 H+ + Cholest-4-en-3-one <=> 4 H2O + 3 NAD+ + Delta4-Dafachronic acid in the system. cholest-4-en-3-one,NADH:oxygen oxidoreductase [(25S)-3-oxocholest-4-en-26-oate forming] (EC 1.14.13.141), encoded by PP_1950.
- 3 NADPH + 3 Oxygen + 3 H+ + Cholest-4-en-3-one <=> 4 H2O + 3 NADP+ + (25R)-3-Oxocholest-4-en-26-oate in the system. cholest-4-en-3-one,NADPH:oxygen oxidoreductase [(25R)-3-oxocholest-4-en-26-oate forming] (EC 1.14.13.221), encoded by PP_1950.
- Oxygen + Reduced FMN + 3-Hydroxy-9,10-secoandrosta-1,3,5(10)-triene-9,17-dione <=> H2O + FMN + 3,4-Dihydroxy-9,10-secoandrosta-1,3,5(10)-triene-9,17-dione in the system. 3-hydroxy-9,10-secoandrosta-1,3,5(10)-triene-9,17-dione,FMNH2:oxygen oxidoreductase (EC 1.14.14.12), encoded by PP_0223 or PP_2697 or PP_3643 or PP_3647.
- H2O + 3-Hydroxy-5,9,17-trioxo-4,5:9,10-disecoandrosta-1(10),2-dien-4-oate => 3-[(3aS,4S,7aS)-7a-Methyl-1,5-dioxo-octahydro-1H-inden-4-yl]propanoate + (2Z,4Z)-2-Hydroxyhexa-2,4-dienoate in the system. 4,5:9,10-diseco-3-hydroxy-5,9,17-trioxoandrosta-1(10),2-diene-4-oate hydrolase ( (2Z,4Z)-2-hydroxyhexa-2,4-dienoate-forming) (EC 3.7.1.17), encoded by PP_0553 or PP_2201.
- ATP + CoA + 3-[(3aS,4S,7aS)-7a-Methyl-1,5-dioxo-octahydro-1H-inden-4-yl]propanoate <=> Diphosphate + AMP + 3-[(3aS,4S,7aS)-7a-Methyl-1,5-dioxo-octahydro-1H-inden-4-yl]propanoyl-CoA in the system. 3-[(3aS,4S,7aS)-7a-methyl-1,5-dioxo-octahydro-1H-inden-4-yl]propanoate:CoA ligase (AMP-forming) (EC 6.2.1.41), encoded by PP_4243 or PP_4549 or PP_2038 or PP_4550 or PP_3458 or PP_2795 or PP_4063 or PP_3553.
- Acceptor + Androstenedione <=> Reduced acceptor + Androsta-1,4-diene-3,17-dione in the system. androstenedione:acceptor Delta1-oxidoreductase (EC 1.3.99.4), encoded by PP_2600 or PP_2607 or PP_2605.
- NADH + Oxygen + H+ + Androsta-1,4-diene-3,17-dione <=> H2O + NAD+ + 9alpha-Hydroxyandrosta-1,4-diene-3,17-dione in the system. androsta-1,4-diene-3,17-dione,NADH:oxygen oxidoreductase (9alpha-hydroxylating) (EC 1.14.13.142), encoded by PP_1163 or PP_0316 or PP_0808.
- NAD+ + Epiandrosterone <=> NADH + H+ + 5alpha-Androstane-3,17-dione in the system. epiandrosterone:NAD+ oxidoreductase (EC 1.1.1.51), encoded by PP_2002 or PP_1708.
- NAD+ + Dehydroepiandrosterone <=> NADH + H+ + 5-Androstene-3,17-dione in the system. dehydroepiandrosterone:NAD+ oxidoreductase (EC 1.1.1.51), encoded by PP_2002 or PP_1708.

Genes: PP_5122, PP_0223, PP_2697, PP_3643, PP_3647, PP_1163, PP_0316, PP_0808, PP_0553, PP_2201, PP_2600, PP_2607, PP_2605, PP_0918, PP_2002, PP_1708, PP_4243, PP_4549, PP_2038, PP_4550, PP_3458, PP_2795, PP_4063, PP_3553, PP_1950